One subsystem of AGORA2 Salmonella enterica subsp enterica serovar Agona str 15 H 03, a genome-scale metabolic model of Salmonella enterica subsp enterica serovar Agona str 15 H 03, version 2.01: 6 reactions and 14 genes.

reaction | equation | compartment | EC | gene rule | PMID
GTP:alpha-D-glucose-1-phosphate guanylyltransferase | D-Glucose 1-phosphate + GTP + H+ -> GDP-glucose + Diphosphate | cytosol | - | SA15_RS21725 or WP_000011576.1 | -
CDP-3,6-dideoxy-D-glucose 2-epimerase | CDP-3,6-dideoxy-D-glucose <-> CDP-3,6-dideoxy-D-mannose | cytosol | - | SA15_RS24315 | -
ADP:glucose-1-phosphate adenylyltransferase | ADP + D-Glucose 1-phosphate + H+ <-> ADP alpha-D-glucoside(2-) + phosphate | cytosol | - | WP_001092269.1 | -
Glucose-1-Phosphate Thymidylyltransferase | dTTP + D-Glucose 1-phosphate + H+ -> dTDP-glucose(2-) + Diphosphate | cytosol | 2.7.7.24 | WP_000857531.1 or SA15_RS20050 or WP_000676080.1 or SA15_RS24330 | -
DTDPglucose 4, 6-Dehydratase | dTDP-glucose(2-) -> dTDP-4-dehydro-6-deoxy-alpha-D-glucose(2-) + H2O | cytosol | 4.2.1.46 | SA15_RS20040 or WP_000697849.1 or WP_000822143.1 or SA15_RS24325 | -
ATP:D-ribose-5-phosphate 1-phosphotransferase | ATP + alpha-D-Ribose 5-phosphate <-> ADP + H+ + D-Ribose 1,5-bisphosphate | cytosol | - | WP_000068097.1 or SA15_RS17825 | -

Genes: SA15_RS21725, WP_000011576.1, SA15_RS24315, WP_001092269.1, WP_000857531.1, SA15_RS20050, WP_000676080.1, SA15_RS24330, WP_000068097.1, SA15_RS17825, SA15_RS20040, WP_000697849.1, WP_000822143.1, SA15_RS24325

Subsystem: Nucleotide sugar metabolism